Cardiolipin Biosynthesis CL(8:0/18:0/i-18:0/a-21:0) (SMP0696674)

Organism: Rattus norvegicus
Category: Metabolite Pathway / Metabolic
Propagated by homology from SMP0239523

Description
Cardiolipin (CL) is an important component of the inner mitochondrial membrane where it constitutes about 20% of the total lipid composition. It is essential for the optimal function of numerous enzymes that are involved in mitochondrial energy metabolism (Wikipedia). Cardiolipin biosynthesis occurs mainly in the mitochondria, but there also exists an alternative synthesis route for CDP-diacylglycerol that takes place in the endoplasmic reticulum. This second route may supplement this pathway. All membrane-localized enzymes are coloured dark green in the image. First, dihydroxyacetone phosphate (or glycerone phosphate) from glycolysis is used by the cytosolic enzyme glycerol-3-phosphate dehydrogenase [NAD(+)] to synthesize sn-glycerol 3-phosphate. Second, the mitochondrial outer membrane enzyme glycerol-3-phosphate acyltransferase esterifies an acyl-group to the sn-1 position of sn-glycerol 3-phosphate to form 1-acyl-sn-glycerol 3-phosphate (lysophosphatidic acid or LPA). Third, the enzyme 1-acyl-sn-glycerol-3-phosphate acyltransferase converts LPA into phosphatidic acid (PA or 1,2-diacyl-sn-glycerol 3-phosphate) by esterifying an acyl-group to the sn-2 position of the glycerol backbone. PA is then transferred to the inner mitochondrial membrane to continue cardiolipin synthesis. Fourth, magnesium-dependent phosphatidate cytidylyltransferase catalyzes the conversion of PA into CDP-diacylglycerol. Fifth, CDP-diacylglycerol--glycerol-3-phosphate 3-phosphatidyltransferase synthesizes phosphatidylglycerophosphate (PGP). Sixth, phosphatidylglycerophosphatase and protein-tyrosine phosphatase dephosphorylates PGP to form phosphatidylglycerol (PG). Last, cardiolipin synthase catalyzes the synthesis of cardiolipin by transferring a phosphatidyl group from a second CDP-diacylglycerol to PG. It requires a divalent metal cation cofactor.

References
PMID 15057822, PMID 22673903, PMID 15489334, PMID 15632090